Organism: Saccharomyces cerevisiae S288C
Source: YMDB

## Reactions of these enzymes among the pathway's metabolites
1. PA(14:1(11Z)/15:1(11Z)) + Hydrogen Ion + Cytidine triphosphate => Pyrophosphate + CDP-DG(14:1(11Z)/15:1(11Z)); enzyme: Phosphatidate cytidylyltransferase (CDS1), Phosphatidate cytidylyltransferase, mitochondrial (TAM41)
2. CDP-DG(14:1(11Z)/15:1(11Z)) + Glycerol 3-phosphate => PGP(16:0/16:0) + Hydrogen Ion + Cytidine monophosphate; enzyme: CDP-diacylglycerol--glycerol-3-phosphate 3-phosphatidyltransferase (PGS1)
3. PGP(16:0/16:0) + water => phosphate + PG(16:0/16:0); enzyme: Phosphatidylglycerophosphatase GEP4, mitochondrial (GEP4)
4. PG(16:0/16:0) + CDP-DG(18:0/23:1(11Z)) => Cytidine monophosphate + Hydrogen Ion + CL(14:1(11Z)/15:1(11Z)/18:0/23:1(11Z)); enzyme: Cardiolipin synthase (CRD1)
5. CL(14:1(11Z)/15:1(11Z)/18:0/23:1(11Z)) => 1-MLCL(0:0/16:0/16:0/16:0); enzyme: Cld1p (N1P9W4)
6. 2-MLCL(16:0/16:0/16:0/0:0) => CL(14:1(11Z)/15:1(11Z)/18:0/23:1(11Z)); enzyme: Taz1p (N1NWI7)

## Proteins
Probable 1-acyl-sn-glycerol-3-phosphate acyltransferase (SLC1, YDL052C, P33333); Glycerol-3-phosphate O-acyltransferase 1 (GPT1, YBL011W, P32784); Glycerol-3-phosphate O-acyltransferase 2 (GPT2, YKR067W, P36148); Lysophospholipid acyltransferase (ALE1, YOR175C, Q08548); CDP-diacylglycerol--glycerol-3-phosphate 3-phosphatidyltransferase (PGS1, YCL004W, P25578); Phosphatidate cytidylyltransferase (CDS1, YBR029C, P38221); Cardiolipin synthase (CRD1, YDL142C, Q07560); Lipase 5 (TGL5, YOR081C, Q12043); Lipase 4 (TGL4, YKR089C, P36165); Phosphatidylglycerophosphatase GEP4, mitochondrial (GEP4, YHR100C, P38812); Taz1p (N1NWI7); Cld1p (N1P9W4); Mitochondrial distribution and morphology protein 35 (MDM35, YKL053C-A, O60200); Mitochondrial distribution and morphology protein 10 (MDM10, YAL010C, P18409); Maintenance of mitochondrial morphology protein 1 (MMM1, YLL006W, P41800); Mitochondrial distribution and morphology protein 34 (MDM34, YGL219C, P53083); Phosphatidate cytidylyltransferase, mitochondrial (TAM41, YGR046W, P53230); Protein UPS1, mitochondrial (UPS1, YLR193C, Q05776); Lysophosphatidic acid:oleoyl-CoA acyltransferase 1 (LOA1, YPR139C, Q06508); Mitochondrial distribution and morphology protein 12 (MDM12, YOL009C, Q92328)

## Metabolites
Coenzyme A; Glycerol 3-phosphate; Pyrophosphate; LPA(16:0/0:0); Cytidine triphosphate; Palmityl-CoA; Dihydroxyacetone phosphate; Cytidine monophosphate; NADPH; NADP; hexadec-2-enoyl-CoA; palmitoyl-CoA; hydron; water; phosphate; PA(16:0/16:1(9Z)); CL(14:1(11Z)/15:1(11Z)/18:0/23:1(11Z)); 1-MLCL(0:0/16:0/16:0/16:0); 2-MLCL(16:0/16:0/16:0/0:0); CDP-DG(14:1(11Z)/15:1(11Z)); CDP-DG(18:0/23:1(11Z)); PA(14:1(11Z)/15:1(11Z)); PGP(16:0/16:0); PG(16:0/16:0); Glycerone phosphate

Pathway: Cardiolipin Biosynthesis CL(14:1(11Z)/15:1(11Z)/18:0/23:1(11Z)) (PW009859)